NAD metabolism in Acinetobacter baumannii NIPH 60
Subsystem of AGORA2 Acinetobacter baumannii NIPH 60, a genome-scale metabolic model of Acinetobacter baumannii NIPH 60, version 2.01. It holds 19 reactions and 19 genes.

1. L-aspartate oxidase (ASPO1), EC 1.4.3.16
   L-aspartate + H2O + O2 -> Hydrogen peroxide + Ammonium + Oxaloacetate  (cytosol)
   Genes: F961_RS09465

2. L-aspartate oxidase (ASPO5), EC 1.4.3.16
   L-aspartate + Fumarate -> H+ + Iminoaspartate + Succinate  (cytosol)

3. quinolinate synthase (QULNS), EC 4.1.99.-
   Dihydroxyacetone phosphate + Iminoaspartate -> 2 H2O + phosphate + quinolinate(2-)  (cytosol)
   Genes: 1217647.3.2417.peg

4. Nicotinate-Nucleotide Diphosphorylase (Carboxylating) (NNDPR), EC 2.4.2.19
   2 H+ + 5-Phospho-alpha-D-ribose 1-diphosphate + quinolinate(2-) -> CO2 + Nicotinate D-ribonucleotide + Diphosphate  (cytosol)
   Genes: 1217647.3.3048.peg

5. Nicotinate-Nucleotide Adenylyltransferase (NNATr), EC 2.7.7.1, 2.7.7.18
   ATP + H+ + Nicotinate D-ribonucleotide -> Deamino-NAD+ + Diphosphate  (cytosol)
   Genes: 1217647.3.408_6.peg

6. NAD synthase (nh3) (NADS1), EC 6.3.1.5, 6.3.5.1
   ATP + Deamino-NAD+ + Ammonium -> AMP + H+ + NAD+ + Diphosphate  (cytosol)
   Genes: 1217647.3.2233.peg

7. NAD Synthase (Glutamine-Hydrolysing) (NADS2), EC 6.3.5.1
   ATP + Deamino-NAD+ + L-glutamine + H2O -> AMP + L-glutamate + H+ + NAD+ + Diphosphate  (cytosol)
   Genes: F961_RS18100

8. Nicotinate-nucleotide dimethylbenzimidazole phosphoribosyltransferase (NNDMBRT), EC 2.4.2.21
   5,6-Dimethylbenzimidazole + Nicotinate D-ribonucleotide -> N1-(5-Phospho-alpha-D-ribosyl)-5,6-dimethylbenzimidazole + H+ + Nicotinate  (cytosol)
   Genes: F961_RS13950

9. NAPRTase (NAPRT), EC 2.4.2.11
   H+ + Nicotinate + 5-Phospho-alpha-D-ribose 1-diphosphate -> Nicotinate D-ribonucleotide + Diphosphate  (cytosol)
   Genes: F961_RS08405

10. Nicotinate D-Ribonucleotide Phosphohydrolase (NT5C), EC 3.1.3.-, 3.1.3.5
   H2O + Nicotinate D-ribonucleotide -> Nicotinate D-ribonucleoside + phosphate  (cytosol)
   Genes: F961_RS13410

11. nucleotide phosphatase (NP1_r), EC 2.4.2.1
   H+ + Nicotinate + alpha-D-Ribose 1-phosphate <-> Nicotinate D-ribonucleoside + phosphate  (cytosol)
   Genes: F961_RS08565

12. L-aspartate oxidase (ASPO6), EC 1.4.3.16
   L-aspartate + O2 -> Hydrogen peroxide + H+ + Iminoaspartate  (cytosol)
   Genes: 1217647.3.428.peg

13. NAD Kinase (NADK), EC 2.7.1.23
   ATP + NAD+ -> ADP + H+ + NADP+  (cytosol)
   Genes: F961_RS10715

14. NAD kinase (dTTP) (NADK2), EC 2.7.1.23
   dTTP + NAD+ -> dTDP + H+ + NADP+  (cytosol)
   Genes: F961_RS10715

15. Purine-Nucleoside Phosphorylase (PNP), EC 2.4.2.-, 2.4.2.1
   phosphate + N-Ribosylnicotinamide <-> H+ + Nicotinamide + alpha-D-Ribose 1-phosphate  (cytosol)
   Genes: F961_RS08565

16. Nicotinamide Ribotide (NMN) Synthetase (NMNS), EC 2.4.2.12
   H+ + Nicotinamide + 5-Phospho-alpha-D-ribose 1-diphosphate -> NMN + Diphosphate  (cytosol)
   Genes: F961_RS13260

17. nicotinamide-nucleotide adenylyltransferase (NMNAT), EC 2.7.7.1, 2.7.7.18
   ATP + H+ + NMN -> NAD+ + Diphosphate  (cytosol)
   Genes: F961_RS09370

18. nicotinamidase (NNAM), EC 3.5.1.19
   H2O + Nicotinamide -> Nicotinate + Ammonium  (cytosol)
   Genes: F961_RS08580

19. NAD(P) transhydrogenase (B-specific) (THD1), EC 1.6.1.1
   NAD+ + NADPH <-> NADH + NADP+  (cytosol)
   Genes: F961_RS10415 or (F961_RS19505 or F961_RS19510) or F961_RS19500

Genes: F961_RS09465, 1217647.3.428.peg, F961_RS10715, 1217647.3.2233.peg, F961_RS18100, F961_RS08405, F961_RS09370, F961_RS13260, F961_RS08580, 1217647.3.408_6.peg, F961_RS13950, 1217647.3.3048.peg, F961_RS08565, F961_RS13410, 1217647.3.2417.peg, F961_RS10415, F961_RS19505, F961_RS19510, F961_RS19500